One subsystem of AGORA2 Salmonella enterica subsp enterica serovar Montevideo str 80959 06, a genome-scale metabolic model of Salmonella enterica subsp enterica serovar Montevideo str 80959 06, version 2.01: 12 reactions and 11 genes.

1. 3-methyl-2-oxobutanoate hydroxymethyltransferase, EC 2.1.2.11
   3-methyl-2-oxobutanoate + H2O + 5,10-Methylenetetrahydrofolate => 2-Dehydropantoate + 5,6,7,8-Tetrahydrofolate  (cytosol)
   Genes: 763922.3.2261.peg
   MetaNetX MNXR3626

2. 2-dehydropantoate 2-reductase, EC 1.1.1.169
   2-Dehydropantoate + H+ + NADPH => NADP+ + (R)-Pantoate  (cytosol)
   Genes: 763922.3.3666.peg or 763922.3.853.peg

3. pantothenate synthase, EC 6.3.2.1
   beta-alanine + ATP + (R)-Pantoate => AMP + H+ + (R)-Pantothenate + Diphosphate  (cytosol)
   Genes: 763922.3.2260.peg
   MetaNetX MNXR4088

4. Pantothenate Kinase, EC 2.7.1.33
   ATP + (R)-Pantothenate => D-4-Phosphopantothenate + ADP + H+  (cytosol)
   Genes: 763922.3.626_7.peg
   Rhea 16376; KEGG R03018; MetaNetX MNXR103050

5. Phosphopantothenate-Cysteine Ligase, EC 6.3.2.-, 6.3.2.5
   D-4-Phosphopantothenate + ATP + L-cysteine => N-((R)-4-Phosphopantothenoyl)-L-cysteine + AMP + H+ + Diphosphate  (cytosol)
   Genes: SEEM906_RS39530
   Rhea 25159; KEGG R04230; MetaNetX MNXR103120

6. Phosphopantothenoylcysteine Decarboxylase, EC 4.1.1.36
   N-((R)-4-Phosphopantothenoyl)-L-cysteine + H+ => CO2 + Pantetheine 4-phosphate  (cytosol)
   Genes: 763922.3.3403.peg
   Rhea 16796; KEGG R03269; MetaNetX MNXR103098

7. Phosphopantetheine Adenylyltransferase (Ec 2.7.7.3)
   ATP + H+ + Pantetheine 4-phosphate => Dephospho-CoA + Diphosphate  (cytosol)
   Genes: 763922.3.3398_15.peg
   MetaNetX MNXR4514

8. Dephospho Coenzyme A Kinase, EC 2.7.1.24
   ATP + Dephospho-CoA => ADP + CoA + H+  (cytosol)
   Genes: 763922.3.2217_12.peg
   Rhea 18248; KEGG R00130; MetaNetX MNXR97762

9. ATP:Pantothenate 4-Phosphotransferase, EC 2.7.1.33
   ATP + pantetheine <=> ADP + H+ + Pantetheine 4-phosphate  (cytosol)
   Genes: 763922.3.626_7.peg
   MetaNetX MNXR5843

10. (R)-4-Phosphopantothenate:L-Cysteine Ligase Ec:6.3.2.5
   D-4-Phosphopantothenate + CTP + L-cysteine => N-((R)-4-Phosphopantothenoyl)-L-cysteine + CMP + H+ + Diphosphate  (cytosol)
   Genes: 763922.3.3403.peg
   MetaNetX MNXR4400

11. acyl-carrier protein synthase, EC 2.7.8.7
   apoprotein + CoA => acyl carrier protein + H+ + adenosine 3,5-bismonophosphate(4-)  (cytosol)
   Genes: SEEM906_RS27480
   MetaNetX MNXR81542

12. [acyl-carrier-protein] phosphodiesterase, EC 3.1.4.14
   acyl carrier protein + H2O => apoprotein + H+ + Pantetheine 4-phosphate  (cytosol)
   Genes: SEEM906_RS40580
   MetaNetX MNXR81549

Subsystem: CoA synthesis